Cardiolipin Biosynthesis CL(20:4(5Z,8Z,11Z,14Z)/16:1(9Z)/20:4(5Z,8Z,11Z,14Z)/22:5(7Z,10Z,13Z,16Z,19Z)) (SMP0079801, PW080817)

Organism: Bos taurus
Category: Metabolic

Summary
Cardiolipin (CL) is an important component of the inner mitochondrial membrane where it constitutes about 20% of the total lipid composition. It is essential for the optimal function of numerous enzymes that are involved in mitochondrial energy metabolism. (Wikipedia) Cardiolipin biosynthesis occurs mainly in the mitochondria, but there also exists an alternative synthesis route for CDP-diacylglycerol that takes place in the endoplasmic reticulum. This second route may supplement this pathway. All membrane-localized enzymes are coloured dark green in the image. First, dihydroxyacetone phosphate (or glycerone phosphate) from glycolysis is used by the cytosolic enzyme glycerol-3-phosphate dehydrogenase [NAD(+)] to synthesize sn-glycerol 3-phosphate. Second, the mitochondrial outer membrane enzyme glycerol-3-phosphate acyltransferase esterifies an acyl-group to the sn-1 position of sn-glycerol 3-phosphate to form 1-acyl-sn-glycerol 3-phosphate (lysophosphatidic acid or LPA). Third, the enzyme 1-acyl-sn-glycerol-3-phosphate acyltransferase converts LPA into phosphatidic acid (PA or 1,2-diacyl-sn-glycerol 3-phosphate) by esterifying an acyl-group to the sn-2 position of the glycerol backbone. PA is then transferred to the inner mitochondrial membrane to continue cardiolipin synthesis. Fourth, magnesium-dependent phosphatidate cytidylyltransferase catalyzes the conversion of PA into CDP-diacylglycerol. Fifth, CDP-diacylglycerol--glycerol-3-phosphate 3-phosphatidyltransferase synthesizes phosphatidylglycerophosphate (PGP). Sixth, phosphatidylglycerophosphatase and protein-tyrosine phosphatase dephosphorylates PGP to form phosphatidylglycerol (PG). Last, cardiolipin synthase catalyzes the synthesis of cardiolipin by transferring a phosphatidyl group from a second CDP-diacylglycerol to PG. It requires a divalent metal cation cofactor.

Proteins
Glycerol-3-phosphate dehydrogenase [NAD(+)], cytoplasmic (GPD1, Q5EA88); Phosphatidate cytidylyltransferase 2 (CDS2, A0JNC1); Dihydroxyacetone phosphate acyltransferase (GNPAT, A4IF87); CDP-diacylglycerol--glycerol-3-phosphate 3-phosphatidyltransferase, mitochondrial (PGS1, Q2KJ28); CRLS1 protein (CRLS1, A5PJS7); Protein tyrosine phosphatase, mitochondrial 1 (PTPMT1, Q2NKZ7); 1-acyl-sn-glycerol-3-phosphate acyltransferase delta (AGPAT4, Q5E9R2)

Metabolites
Arachidonyl-CoA; CDP-DG(20:4(5Z,8Z,11Z,14Z)/16:1(9Z)); CDP-DG(20:4(5Z,8Z,11Z,14Z)/22:5(7Z,10Z,13Z,16Z,19Z)); CL(20:4(5Z,8Z,11Z,14Z)/16:1(9Z)/20:4(5Z,8Z,11Z,14Z)/22:5(7Z,10Z,13Z,16Z,19Z)); Coenzyme A; Cytidine monophosphate; Cytidine triphosphate; Dihydroxyacetone phosphate; Glycerol 3-phosphate; Hydrogen Ion; LPA(20:4(5Z,8Z,11Z,14Z)/0:0); NAD; NADH; PA(20:4(5Z,8Z,11Z,14Z)/16:1(9Z)); PG(20:4(5Z,8Z,11Z,14Z)/16:1(9Z)); PGP(20:4(5Z,8Z,11Z,14Z)/16:1(9Z)); Palmitoleyl-CoA; Phosphate; Pyrophosphate; Water

Reactions and transport
1. NADH + Dihydroxyacetone phosphate + Hydrogen Ion => NAD + Glycerol 3-phosphate; enzyme: Glycerol-3-phosphate dehydrogenase [NAD(+)], cytoplasmic (GPD1)
2. Arachidonyl-CoA + Glycerol 3-phosphate => Coenzyme A + LPA(20:4(5Z,8Z,11Z,14Z)/0:0); enzyme: Dihydroxyacetone phosphate acyltransferase (GNPAT)
3. LPA(20:4(5Z,8Z,11Z,14Z)/0:0) + Palmitoleyl-CoA => Coenzyme A + PA(20:4(5Z,8Z,11Z,14Z)/16:1(9Z)); enzyme: 1-acyl-sn-glycerol-3-phosphate acyltransferase delta (AGPAT4)
4. Transport: PA(20:4(5Z,8Z,11Z,14Z)/16:1(9Z)) [Mitochondrial Outer Membrane] => PA(20:4(5Z,8Z,11Z,14Z)/16:1(9Z)) [Mitochondrial Inner Membrane]
5. Cytidine triphosphate + PA(20:4(5Z,8Z,11Z,14Z)/16:1(9Z)) => Pyrophosphate + CDP-DG(20:4(5Z,8Z,11Z,14Z)/16:1(9Z)); enzyme: Phosphatidate cytidylyltransferase 2 (CDS2); EC 2.7.7.41
6. Glycerol 3-phosphate + CDP-DG(20:4(5Z,8Z,11Z,14Z)/16:1(9Z)) => Cytidine monophosphate + PGP(20:4(5Z,8Z,11Z,14Z)/16:1(9Z)); enzyme: CDP-diacylglycerol--glycerol-3-phosphate 3-phosphatidyltransferase, mitochondrial (PGS1); EC 2.7.8.5
7. Water + PGP(20:4(5Z,8Z,11Z,14Z)/16:1(9Z)) => PG(20:4(5Z,8Z,11Z,14Z)/16:1(9Z)) + Phosphate; enzyme: Protein tyrosine phosphatase, mitochondrial 1 (PTPMT1)
8. CDP-DG(20:4(5Z,8Z,11Z,14Z)/22:5(7Z,10Z,13Z,16Z,19Z)) + PG(20:4(5Z,8Z,11Z,14Z)/16:1(9Z)) => Cytidine monophosphate + CL(20:4(5Z,8Z,11Z,14Z)/16:1(9Z)/20:4(5Z,8Z,11Z,14Z)/22:5(7Z,10Z,13Z,16Z,19Z)); enzyme: CRLS1 protein (CRLS1)

Linked pathways
Glycolysis via Dihydroxyacetone phosphate